One subsystem of target_model_Cluster22_t1pks (kaist-sbml/gem), a genome-scale metabolic model of an organism or community that the file does not name: 8 reactions and 12 genes.

- Protein N(pi)-phospho-L-histidine + N-acetylmuramate <=> N-acetylmuramate 6-phosphate + a [protein]-L-histidine in the cytoplasm. protein-N(pi)-phosphohistidine:N-acetylmuramate 6-phosphotransferase, encoded by XNR_RS01520 and XNR_RS11840.
- Protein N(pi)-phospho-L-histidine + 2-ammonio-2-deoxy-D-glucopyranose <=> D-Glucosamine 6-phosphate + a [protein]-L-histidine in the cytoplasm. protein-N(pi)-phosphohistidine:D-glucosamine 6-phosphotransferase, encoded by XNR_RS01520 and XNR_RS11840.
- L-fucose + Protein N(pi)-phospho-L-histidine <=> beta-L-fucose 1-phosphate(2-) + a [protein]-L-histidine in the cytoplasm. R08860, encoded by XNR_RS01520 and XNR_RS11840.
- Protein N(pi)-phospho-L-histidine + N-Acetyl-D-glucosamine <=> N-Acetyl-D-glucosamine 6-phosphate + a [protein]-L-histidine in the cytoplasm. protein-N(pi)-phosphohistidine:N-acetyl-D-glucosamine 6-phosphotransferase, encoded by XNR_RS01520 and XNR_RS11840.
- H2O <=> D-glucosaminide + chitosan in the cytoplasm. Chitosan N-acetylglucosaminohydrolase, encoded by XNR_RS24045 or XNR_RS03105.
- H2O <=> N-Acetyl-D-glucosamine + Chitin in the cytoplasm. [1,4-(N-Acetyl-beta-D-glucosaminyl)]n glycanohydrolase, encoded by XNR_RS07230 or XNR_RS05815 or XNR_RS04150 or XNR_RS26850 or XNR_RS07225 or XNR_RS20260.
- N,N'-diacetylchitobiose + H2O <=> 2 N-Acetyl-D-glucosamine in the cytoplasm. chitobiose N-acetylglucosaminohydrolase, encoded by XNR_RS10365 or XNR_RS21250.
- H2O <=> Chitin + N-acetyl-D-glucosaminide in the cytoplasm. [1,4-(N-Acetyl-beta-D-glucosaminyl)]n glycanohydrolase, encoded by XNR_RS07230 or XNR_RS05815 or XNR_RS04150 or XNR_RS26850 or XNR_RS07225 or XNR_RS20260.

Subsystem: Amino sugar and nucleotide sugar metabolism